Pentose phosphate pathway in an organism or community that the file does not name
Subsystem of NceranaePA08_1199 (maureencarey/paradigm), a genome-scale metabolic model of an organism or community that the file does not name. It holds 8 reactions and 6 genes.
The model file names no subsystems; reactions are grouped by the subsystem or pathway that their identifiers have in BiGG, VMH, KEGG or MetaCyc, so a group may be only a fragment of its pathway.

1. Ribose-5-phosphate isomerase, EC 5.3.1.6
   Alpha-D-Ribose 5-phosphate => D-Ribulose 5-phosphate  (cytosol)
   Genes: AAJ76_400030579-t41_1-p1
   MetaNetX MNXR104084

2. Ribulose 5-phosphate 3-epimerase, EC 5.1.3.1
   D-Ribulose 5-phosphate => D-Xylulose 5-phosphate  (cytosol)
   Genes: AAJ76_600077747-t41_1-p1
   Rhea 13679, 13677; KEGG R01529; MetaNetX MNXR104083

3. Transketolase, EC 2.2.1.1
   Alpha-D-Ribose 5-phosphate + D-Xylulose 5-phosphate => Glyceraldehyde 3-phosphate + Sedoheptulose 7-phosphate  (cytosol)
   Genes: AAJ76_1900055189-t41_1-p1
   MetaNetX MNXR104868

4. Phosphofructokinase (s7p), EC 2.7.1.11
   ATP + Sedoheptulose 7-phosphate => ADP + H+ + Sedoheptulose 1,7-bisphosphate  (cytosol)
   Genes: (AAJ76_400035759-t41_1-p1 and AAJ76_400035759-t41_1-p1) or AAJ76_400035759-t41_1-p1
   Rhea 31444, 31446; KEGG R01843; MetaNetX MNXR102510

5. Transketolase, EC 2.2.1.1
   D-Erythrose 4-phosphate + D-Xylulose 5-phosphate => D-Fructose 6-phosphate + Glyceraldehyde 3-phosphate  (cytosol)
   Genes: AAJ76_1900055189-t41_1-p1
   Rhea 27628, 27627; KEGG R01830; MetaNetX MNXR104869

6. Ribulose 5-Phosphate 3-Epimerase
   2 D-Ribulose 5-phosphate => 2 D-Xylulose 5-phosphate  (cytosol)

7. Glucose 6-phosphate dehydrogenase, EC 1.1.1.49, 1.1.1.363
   D-Glucose 6-phosphate + NADP+ => 6-phospho-D-glucono-1,5-lactone + H+ + NADPH  (cytosol)
   Genes: AAJ76_1600026917-t41_1-p1
   Rhea 15842, 15841; KEGG R00835; MetaNetX MNXR99907

8. Phosphogluconate dehydrogenase, EC 1.1.1.44, 1.1.1.351
   6-Phospho-D-gluconate + NADP+ => CO2 + NADPH + D-Ribulose 5-phosphate  (cytosol)
   Genes: AAJ76_3000130927-t41_1-p1
   Rhea 10119, 10116; KEGG R01528; MetaNetX MNXR100389

Genes: AAJ76_400030579-t41_1-p1, AAJ76_1900055189-t41_1-p1, AAJ76_1600026917-t41_1-p1, AAJ76_3000130927-t41_1-p1, AAJ76_400035759-t41_1-p1, AAJ76_600077747-t41_1-p1